Phenylalanine, tyrosine and tryptophan biosynthesis in Bacillus coagulans 36D1
Subsystem of Path2Models BMID000000141811, a genome-scale metabolic model of Bacillus coagulans 36D1. It holds 30 reactions and 36 genes.
The model assigns no subsystems; reactions are grouped by the KEGG pathway of their KEGG reaction, so a group may be only a fragment of its pathway. Arrows are two-way because the pipeline did not curate directions.

1. L-serine hydro-lyase [adding 1-C-(indol-3-yl)glycerol 3-phosphate; L-tryptophan and glyceraldehyde-3-phosphate-forming] (MNXR5139_i), EC 4.2.1.20
   H2O + D-glyceraldehyde 3-phosphate + L-tryptophan zwitterion ⇌ L-serine + (1S,2R)-1-C-(indol-3-yl)glycerol 3-phosphate(2-)  (intracellular)
   Genes: Bcoa_2096 or Bcoa_2097 or MetaCyc_GH5A_2067_MONOMER
   KEGG R02722

2. (1S,2R)-1-C-(indol-3-yl)glycerol 3-phosphate D-glyceraldehyde-3-phosphate-lyase (MNXR5141_i), EC 4.1.2.8, 4.2.1.20
   indole + D-glyceraldehyde 3-phosphate ⇌ (1S,2R)-1-C-(indol-3-yl)glycerol 3-phosphate(2-)  (intracellular)
   Genes: Bcoa_2097 or MetaCyc_GH5A_2068_MONOMER
   KEGG R02340

3. 1-(2-Carboxyphenylamino)-1-deoxy-D-ribulose-5-phosphate carboxy-lyase(cyclizing) (MNXR3091_i), EC 4.1.1.48
   H(+) + 1-(2-carboxylatophenylamino)-1-deoxy-D-ribulose 5-phosphate(3-) ⇌ CO(2) + H2O + (1S,2R)-1-C-(indol-3-yl)glycerol 3-phosphate(2-)  (intracellular)
   Genes: Bcoa_2095 or MetaCyc_GH5A_2066_MONOMER
   KEGG R03508

4. prephenate hydro-lyase (decarboxylating; phenylpyruvate-forming) (MNXR4404_i), EC 1.3.1.12, 4.2.1.51, 4.2.1.91
   H(+) + prephenate ⇌ CO(2) + H2O + keto-phenylpyruvate  (intracellular)
   Genes: Bcoa_2655 or MetaCyc_GH5A_2620_MONOMER
   KEGG R01373

5. L-arogenate hydro-lyase (decarboxylating; L-phenylalanine-forming) (MNXR8552_i), EC 4.2.1.51, 4.2.1.91
   H(+) + L-arogenate(1-) ⇌ CO(2) + H2O + L-phenylalanine  (intracellular)
   Genes: Bcoa_2655
   KEGG R00691

6. Prephenate:NAD+ oxidoreductase(decarboxylating) (MNXR4402_i), EC 1.3.1.12, 1.3.1.43, 1.3.1.52
   prephenate + NAD(+) ⇌ NADH(2-) + CO(2) + 3-(4-hydroxyphenyl)pyruvate  (intracellular)
   Genes: Bcoa_2965 or MetaCyc_GH5A_2930_MONOMER
   KEGG R01728

7. L-tyrosine:2-oxoglutarate aminotransferase (MNXR32524_i), EC 2.6.1.1, 2.6.1.5, 2.6.1.57, 2.6.1.9
   2-oxoglutarate + L-tyrosine zwitterion ⇌ 3-(4-hydroxyphenyl)pyruvate + L-glutamate  (intracellular)
   Genes: Bcoa_0576 or Bcoa_2989 or Bcoa_2964
   KEGG R00734

8. Prephenate:NADP+ oxidoreductase(decarboxylating) (MNXR4403_i), EC 1.3.1.13, 1.3.1.43
   CO(2) + 3-(4-hydroxyphenyl)pyruvate + NADPH ⇌ NADP(+) + prephenate  (intracellular)
   Genes: Bcoa_2965 or MetaCyc_GH5A_2930_MONOMER
   KEGG R01730

9. Shikimate:NADP+ 3-oxidoreductase (MNXR55917_i), EC 1.1.1.25, 1.1.1.282
   H(+) + NADPH + 3-Dehydroshikimate ⇌ NADP(+) + shikimate  (intracellular)
   Genes: Bcoa_2743 or MetaCyc_GH5A_2708_MONOMER
   KEGG R02413

10. ATP:shikimate 3-phosphotransferase (MNXR4842_i), EC 2.7.1.71
   H(+) + 3-phosphoshikimate + ADP ⇌ ATP + shikimate  (intracellular)
   Genes: Bcoa_2821 or MetaCyc_GH5A_2786_MONOMER
   KEGG R02412

11. Shikimate:pyrroloquinoline-quinone 3-oxidoreductase (MNXR59365_i), EC 1.1.5.8, 1.1.99.25
   3-Dehydroshikimate + pyrroloquinoline quinol(3-) ⇌ pyrroloquinoline quinone + shikimate  (intracellular)
   Genes: Bcoa_2743
   KEGG R02415

12. shikimate:NAD+ 3-oxidoreductase (MNXR56274_i), EC 1.1.1.-, 1.1.1.25, 1.1.1.282
   H(+) + NADH(2-) + 3-Dehydroshikimate ⇌ shikimate + NAD(+)  (intracellular)
   Genes: Bcoa_2743
   KEGG R06847

13. L-phenylalanine:NAD+ oxidoreductase (deaminating) (MNXR7121_i), EC 1.4.1.20, 1.4.1.9
   H2O + NAD(+) + L-phenylalanine ⇌ H(+) + NADH(2-) + NH4(+) + keto-phenylpyruvate  (intracellular)
   Genes: Bcoa_0576 or Bcoa_2964 or Bcoa_2989
   KEGG R00688

14. chorismate pyruvate-lyase (amino-accepting; anthranilate-forming) (MNXR729_i), EC 4.1.3.27
   H(+) + anthranilate + H2O + pyruvate ⇌ NH4(+) + chorismate(2-)  (intracellular)
   Genes: Bcoa_2092 or Bcoa_2093
   KEGG R00985

15. 5-O-(1-Carboxyvinyl)-3-phosphoshikimate phosphate-lyase (chorismate-forming) (MNXR1160_i), EC 4.2.3.5
   chorismate(2-) + phosphate ⇌ 5-O-(1-carboxylatovinyl)-3-phosphonatoshikimate  (intracellular)
   Genes: Bcoa_2961 or MetaCyc_GH5A_2926_MONOMER
   KEGG R01714

16. Phosphoenolpyruvate:3-phosphoshikimate 5-O-(1-carboxyvinyl)-transferase (MNXR4464_i), EC 2.5.1.19
   3-phosphoshikimate + phosphoenolpyruvate ⇌ 5-O-(1-carboxylatovinyl)-3-phosphonatoshikimate + phosphate  (intracellular)
   Genes: Bcoa_2966 or MetaCyc_GH5A_2931_MONOMER
   KEGG R03460

17. Chorismate pyruvate-lyase (amino-accepting) (MNXR32743_i), EC 4.1.3.27
   H(+) + anthranilate + pyruvate + L-glutamate ⇌ chorismate(2-) + L-glutamine zwitterion  (intracellular)
   Genes: Bcoa_2092 or Bcoa_2093 or MetaCyc_GH5A_2063_MONOMER or MetaCyc_GH5A_2064_MONOMER
   KEGG R00986

18. Chorismate pyruvatemutase (MNXR1159_i), EC 5.4.99.5
   chorismate(2-) ⇌ prephenate  (intracellular)
   Genes: Bcoa_2459 or Bcoa_2654 or Bcoa_2963 or MetaCyc_GH5A_2928_MONOMER
   KEGG R01715

19. L-Phenylalanine:oxygen oxidoreductase (deaminating) (MNXR10200_i), EC 1.4.3.2
   H2O + dioxygen + L-phenylalanine ⇌ NH4(+) + keto-phenylpyruvate + hydrogen peroxide  (intracellular)
   Genes: Bcoa_0576 or Bcoa_2964 or Bcoa_2989
   KEGG R00689

20. L-Tyrosine:oxygen oxidoreductase (deaminating) (MNXR14134_i), EC 1.4.3.2
   H(+) + H2O + dioxygen + L-tyrosine zwitterion ⇌ H(+) + NH4(+) + 3-(4-hydroxyphenyl)pyruvate + hydrogen peroxide  (intracellular)
   Genes: Bcoa_0576 or Bcoa_2964 or Bcoa_2989
   KEGG R00729

21. L-tyrosine:pyruvate aminotransferase (MNXR18726_i), EC 2.6.1.58
   pyruvate + L-tyrosine zwitterion ⇌ 3-(4-hydroxyphenyl)pyruvate + L-alanine zwitterion  (intracellular)
   Genes: Bcoa_0576 or Bcoa_2964 or Bcoa_2989
   KEGG R09254

22. L-phenylalanine:pyruvate aminotransferase (MNXR8072_i), EC 2.6.1.58
   pyruvate + L-phenylalanine ⇌ keto-phenylpyruvate + L-alanine zwitterion  (intracellular)
   Genes: Bcoa_0576 or Bcoa_2964 or Bcoa_2989
   KEGG R00692

23. L-Phenylalanine:2-oxoglutarate aminotransferase (MNXR32168_i), EC 2.6.1.1, 2.6.1.24, 2.6.1.42, 2.6.1.5, 2.6.1.57, 2.6.1.58, 2.6.1.60, 2.6.1.7, 2.6.1.9
   2-oxoglutarate + L-phenylalanine ⇌ keto-phenylpyruvate + L-glutamate  (intracellular)
   Genes: Bcoa_2964 or Bcoa_0576 or Bcoa_2989
   KEGG R00694

24. L-serine hydro-lyase (adding indole; L-tryptophan-forming) (MNXR5140_i), EC 4.2.1.122, 4.2.1.20
   H2O + L-tryptophan zwitterion ⇌ indole + L-serine  (intracellular)
   Genes: Bcoa_2096 or Bcoa_2097 or MetaCyc_GH5A_2067_MONOMER
   KEGG R00674

25. Phosphoenolpyruvate:D-erythrose-4-phosphate C-(1-carboxyvinyl)transferase (phosphate hydrolysing, 2-carboxy-2-oxoethyl-forming) (MNXR1486_i), EC 2.5.1.54, 4.1.2.15
   H2O + D-erythrose 4-phosphate(2-) + phosphoenolpyruvate ⇌ 7-phospho-2-dehydro-3-deoxy-D-arabino-heptonate + phosphate  (intracellular)
   Genes: Bcoa_2459 or MetaCyc_GH5A_2425_MONOMER
   KEGG R01826

26. 2-Dehydro-3-deoxy-D-arabino-heptonate 7-phosphate phosphate-lyase (cyclyzing) (MNXR1594_i), EC 4.2.3.4, 4.6.1.3
   (-)-3-dehydroquinate + phosphate ⇌ 7-phospho-2-dehydro-3-deoxy-D-arabino-heptonate  (intracellular)
   Genes: Bcoa_2962 or MetaCyc_GH5A_2927_MONOMER
   KEGG R03083

27. N-(5-Phospho-D-ribosyl)anthranilate:pyrophosphate phosphoribosyl-transferase (MNXR55047_i), EC 2.4.2.18
   anthranilate + 5-phosphoribosyl diphosphate ⇌ diphosphate(3-) + N-(5-phosphonato-beta-D-ribosyl)anthranilate  (intracellular)
   Genes: Bcoa_2094 or MetaCyc_GH5A_2065_MONOMER
   KEGG R01073

28. N-(5-Phospho-beta-D-ribosyl)anthranilate ketol-isomerase (MNXR4422_i), EC 5.3.1.24
   N-(5-phosphonato-beta-D-ribosyl)anthranilate ⇌ 1-(2-carboxylatophenylamino)-1-deoxy-D-ribulose 5-phosphate(3-)  (intracellular)
   Genes: Bcoa_2095 or MetaCyc_GH5A_2066_MONOMER
   KEGG R03509

29. 3-Dehydroquinate hydro-lyase (MNXR55233_i), EC 4.2.1.10
   H2O + 3-Dehydroshikimate ⇌ (-)-3-dehydroquinate  (intracellular)
   Genes: Bcoa_2843 or MetaCyc_GH5A_2808_MONOMER
   KEGG R03084

30. 3-dehydroshikimate hydro-lyase (MNXR55234_i), EC 4.2.1.118
   3-Dehydroshikimate ⇌ H2O + 3,4-dihydroxybenzoate  (intracellular)
   KEGG R01627